One subsystem of Lactobacillus johnsonii strain UMNLJ50 (Tjmoutinho/Lactobacillus), a genome-scale metabolic model of Lactobacillus johnsonii: 5 reactions and 6 genes.
The model file names no subsystems; reactions are grouped by the subsystem or pathway that their identifiers have in BiGG, VMH, KEGG or MetaCyc, so a group may be only a fragment of its pathway.

- Glucose-1-phosphate + TTP <=> PPi + dTDPglucose in the cytosol. dTTP:alpha-D-glucose-1-phosphate thymidylyltransferase (EC 2.7.7.24), encoded by 33959_._339_._peg_._1482.
- dTDPglucose => H2O + dTDP-4-oxo-6-deoxy-D-glucose in the cytosol. dTDPglucose 4,6-hydro-lyase (EC 4.2.1.46), encoded by 33959_._339_._peg_._1481.
- dTDP-4-oxo-6-deoxy-D-glucose <=> dTDP-4-oxo-L-rhamnose in the cytosol. dTDP-4-dehydro-6-deoxy-D-glucose 3,5-epimerase (EC 5.1.3.13), encoded by 33959_._339_._peg_._1483.
- NADP + dTDP-rhamnose <=> NADPH + H+ + dTDP-4-oxo-L-rhamnose in the cytosol. dTDP-6-deoxy-L-mannose:NADP+ 4-oxidoreductase (EC 1.1.1.133), encoded by 33959_._339_._peg_._1484 or 33959_._339_._peg_._1484.
- ATP + Streptomycin <=> ADP + Streptomycin 6-phosphate in the cytosol. ATP:streptomycin 6-phosphotransferase (EC 2.7.1.72), encoded by 33959_._339_._peg_._152 or 33959_._339_._peg_._153.

Genes: 33959_._339_._peg_._1483, 33959_._339_._peg_._1481, 33959_._339_._peg_._1482, 33959_._339_._peg_._152, 33959_._339_._peg_._153, 33959_._339_._peg_._1484

Subsystem: Streptomycin biosynthesis